Pathway: Valine, leucine and isoleucine degradation - Streptomyces sp. PAMC 26508
KEGG pathway strp00280
Organism: Streptomyces sp. PAMC 26508 (Prokaryotes > Bacteria > Actinomycetota > Streptomyces)
Genes are placed on KEGG's reference pathway by orthology. The organism may not use every step.
Class: Metabolism > Amino acid metabolism

[Propanoyl-CoA metabolism, propanoyl-CoA => succinyl-CoA (module M00741, complete in this genome)]
1. Propanoyl-CoA => (S)-Methylmalonyl-CoA. ATP + Propanoyl-CoA + HCO3- <=> ADP + Orthophosphate + (S)-Methylmalonyl-CoA (R01859, EC 6.4.1.3). Catalysed by acetyl-CoA/propionyl-CoA/long-chain acyl-CoA carboxylase, biotin carboxylase, biotin carboxyl carrier protein: F750_4468; propionyl-CoA/long-chain acyl-CoA carboxylase carboxyl transferase subunit: F750_4473; acyl-CoA carboxylase epsilon subunit: F750_4472.
2. (S)-Methylmalonyl-CoA <=> (R)-Methylmalonyl-CoA. (R)-Methylmalonyl-CoA <=> (S)-Methylmalonyl-CoA (R02765, EC 5.1.99.1). Catalysed by methylmalonyl-CoA/ethylmalonyl-CoA epimerase: methylmalonyl-CoA epimerase (F750_4895).
3. (R)-Methylmalonyl-CoA <=> Succinyl-CoA (R00833, EC 5.4.99.2). Catalysed by methylmalonyl-CoA mutase: F750_0592, F750_0593; methylmalonyl-CoA mutase, N-terminal domain: F750_4417, F750_5852.

[Leucine degradation, leucine => acetoacetate + acetyl-CoA (module M00036, partly present)]
1. L-Leucine <=> 4-Methyl-2-oxopentanoate. L-Leucine + 2-Oxoglutarate <=> 4-Methyl-2-oxopentanoate + L-Glutamate (R01090, EC 2.6.1.42). Catalysed by branched-chain amino acid aminotransferase: F750_1333, F750_5019.
2. 4-Methyl-2-oxopentanoate + Enzyme N6-(lipoyl)lysine => [Dihydrolipoyllysine-residue (2-methylpropanoyl)transferase] S-(3-methylbutanoyl)dihydrolipoyllysine. 4-Methyl-2-oxopentanoate + Thiamin diphosphate <=> 3-Methyl-1-hydroxybutyl-ThPP + CO2 (R07601, EC 1.2.4.4). Catalysed by 2-oxoisovalerate dehydrogenase E1 component subunit alpha: F750_3506, F750_3521; 2-oxoisovalerate dehydrogenase E1 component subunit beta: F750_3505, F750_3520. Then: 3-Methyl-1-hydroxybutyl-ThPP + Enzyme N6-(lipoyl)lysine <=> [Dihydrolipoyllysine-residue (2-methylpropanoyl)transferase] S-(3-methylbutanoyl)dihydrolipoyllysine + Thiamin diphosphate (R07602, EC 1.2.4.4). Catalysed by 2-oxoisovalerate dehydrogenase E1 component subunit alpha: F750_3506, F750_3521; 2-oxoisovalerate dehydrogenase E1 component subunit beta: F750_3505, F750_3520.
3. [Dihydrolipoyllysine-residue (2-methylpropanoyl)transferase] S-(3-methylbutanoyl)dihydrolipoyllysine => 3-Methylbutanoyl-CoA + Enzyme N6-(dihydrolipoyl)lysine. 3-Methylbutanoyl-CoA + Enzyme N6-(dihydrolipoyl)lysine <=> CoA + [Dihydrolipoyllysine-residue (2-methylpropanoyl)transferase] S-(3-methylbutanoyl)dihydrolipoyllysine (R04097, EC 2.3.1.168). Catalysed by 2-oxoisovalerate dehydrogenase E2 component (dihydrolipoyl transacylase): F750_3504, F750_3519.
4. Enzyme N6-(dihydrolipoyl)lysine => Enzyme N6-(lipoyl)lysine. Enzyme N6-(dihydrolipoyl)lysine + NAD+ <=> Enzyme N6-(lipoyl)lysine + NADH + H+ (R07618, EC 1.8.1.4). Catalysed by dihydrolipoyl dehydrogenase: F750_2038.
5. From the product of step 3: 3-Methylbutanoyl-CoA => 3-Methylcrotonyl-CoA. 3-Methylbutanoyl-CoA + FAD <=> 3-Methylcrotonyl-CoA + FADH2 (R04095, EC 1.3.8.7). Catalysed by acyl-CoA dehydrogenase: F750_0759, F750_1500.
6. 3-Methylcrotonyl-CoA => 3-Methylglutaconyl-CoA. ATP + 3-Methylcrotonyl-CoA + HCO3- <=> ADP + Orthophosphate + 3-Methylglutaconyl-CoA (R04138, EC 6.4.1.4). Catalysed by 3-methylcrotonyl-CoA carboxylase alpha subunit: F750_2604; 3-methylcrotonyl-CoA carboxylase beta subunit: F750_2603.
7. 3-Methylglutaconyl-CoA <=> (S)-3-Hydroxy-3-methylglutaryl-CoA. Reaction R02085. No gene is listed for this step.
8. (S)-3-Hydroxy-3-methylglutaryl-CoA => Acetoacetate. (S)-3-Hydroxy-3-methylglutaryl-CoA <=> Acetyl-CoA + Acetoacetate (R01360, EC 4.1.3.4). Catalysed by hydroxymethylglutaryl-CoA lyase: F750_2605.

[Further reactions]
3-Methyl-2-oxobutanoic acid + Thiamin diphosphate => 2-Methyl-1-hydroxypropyl-ThPP. 3-Methyl-2-oxobutanoic acid + Thiamin diphosphate <=> 2-Methyl-1-hydroxypropyl-ThPP + CO2 (R07599, EC 1.2.4.4). Catalysed by 2-oxoisovalerate dehydrogenase E1 component subunit alpha: F750_3506, F750_3521; 2-oxoisovalerate dehydrogenase E1 component subunit beta: F750_3505, F750_3520.
2-Methyl-1-hydroxypropyl-ThPP + Enzyme N6-(lipoyl)lysine <=> [Dihydrolipoyllysine-residue (2-methylpropanoyl)transferase] S-(2-methylpropanoyl)dihydrolipoyllysine + Thiamin diphosphate (R07600, EC 1.2.4.4). Catalysed by 2-oxoisovalerate dehydrogenase E1 component subunit alpha: F750_3506, F750_3521; 2-oxoisovalerate dehydrogenase E1 component subunit beta: F750_3505, F750_3520.
(S)-3-Methyl-2-oxopentanoic acid + Thiamin diphosphate => 2-Methyl-1-hydroxybutyl-ThPP. (S)-3-Methyl-2-oxopentanoic acid + Thiamin diphosphate <=> 2-Methyl-1-hydroxybutyl-ThPP + CO2 (R07603, EC 1.2.4.4). Catalysed by 2-oxoisovalerate dehydrogenase E1 component subunit alpha: F750_3506, F750_3521; 2-oxoisovalerate dehydrogenase E1 component subunit beta: F750_3505, F750_3520.
Enzyme N6-(lipoyl)lysine + 2-Methyl-1-hydroxybutyl-ThPP => [Dihydrolipoyllysine-residue (2-methylpropanoyl)transferase] S-(2-methylbutanoyl)dihydrolipoyllysine + Thiamin diphosphate. 2-Methyl-1-hydroxybutyl-ThPP + Enzyme N6-(lipoyl)lysine <=> [Dihydrolipoyllysine-residue (2-methylpropanoyl)transferase] S-(2-methylbutanoyl)dihydrolipoyllysine + Thiamin diphosphate (R07604, EC 1.2.4.4). Catalysed by 2-oxoisovalerate dehydrogenase E1 component subunit alpha: F750_3506, F750_3521; 2-oxoisovalerate dehydrogenase E1 component subunit beta: F750_3505, F750_3520.
[Dihydrolipoyllysine-residue (2-methylpropanoyl)transferase] S-(2-methylbutanoyl)dihydrolipoyllysine => (S)-2-Methylbutanoyl-CoA + Enzyme N6-(dihydrolipoyl)lysine. (S)-2-Methylbutanoyl-CoA + Enzyme N6-(dihydrolipoyl)lysine <=> CoA + [Dihydrolipoyllysine-residue (2-methylpropanoyl)transferase] S-(2-methylbutanoyl)dihydrolipoyllysine (R03174, EC 2.3.1.168). Catalysed by 2-oxoisovalerate dehydrogenase E2 component (dihydrolipoyl transacylase): F750_3504, F750_3519.
(S)-2-Methylbutanoyl-CoA => 2-Methylbut-2-enoyl-CoA. (S)-2-Methylbutanoyl-CoA + Acceptor <=> 2-Methylbut-2-enoyl-CoA + Reduced acceptor (R03172, EC 1.3.8.5, 1.3.8.7). Catalysed by acyl-CoA dehydrogenase: F750_0759, F750_1500; short-chain 2-methylacyl-CoA dehydrogenase: F750_2606.
2-Methylbut-2-enoyl-CoA => (2S,3S)-3-Hydroxy-2-methylbutanoyl-CoA. (2S,3S)-3-Hydroxy-2-methylbutanoyl-CoA <=> 2-Methylbut-2-enoyl-CoA + H2O (R04204, EC 4.2.1.17). Catalysed by enoyl-CoA hydratase: F750_4949; 3-hydroxyacyl-CoA dehydrogenase / enoyl-CoA hydratase / 3-hydroxybutyryl-CoA epimerase: F750_6189.
(2S,3S)-3-Hydroxy-2-methylbutanoyl-CoA <=> 2-Methylacetoacetyl-CoA. (2S,3S)-3-Hydroxy-2-methylbutanoyl-CoA + NAD+ <=> 2-Methylacetoacetyl-CoA + NADH + H+ (R04203, EC 1.1.1.35). Catalysed by 3-hydroxyacyl-CoA dehydrogenase / enoyl-CoA hydratase / 3-hydroxybutyryl-CoA epimerase: F750_6189.
2-Methylacetoacetyl-CoA => Propanoyl-CoA + Acetyl-CoA. Propanoyl-CoA + Acetyl-CoA <=> CoA + 2-Methylacetoacetyl-CoA (R00927, EC 2.3.1.16). Catalysed by acetyl-CoA acyltransferase: F750_5618.
Acetyl-CoA <=> Acetoacetyl-CoA. 2 Acetyl-CoA <=> CoA + Acetoacetyl-CoA (R00238, EC 2.3.1.16, 2.3.1.9). Catalysed by acetyl-CoA C-acetyltransferase: F750_2910, F750_3102, F750_4896, F750_5711, F750_6188; acetyl-CoA acyltransferase: F750_5618.
[Dihydrolipoyllysine-residue (2-methylpropanoyl)transferase] S-(2-methylpropanoyl)dihydrolipoyllysine => 2-Methylpropanoyl-CoA + Enzyme N6-(dihydrolipoyl)lysine. 2-Methylpropanoyl-CoA + Enzyme N6-(dihydrolipoyl)lysine <=> CoA + [Dihydrolipoyllysine-residue (2-methylpropanoyl)transferase] S-(2-methylpropanoyl)dihydrolipoyllysine (R02662, EC 2.3.1.168). Catalysed by 2-oxoisovalerate dehydrogenase E2 component (dihydrolipoyl transacylase): F750_3504, F750_3519.
2-Methylpropanoyl-CoA => 2-Methylprop-2-enoyl-CoA. 2-Methylpropanoyl-CoA + Acceptor <=> 2-Methylprop-2-enoyl-CoA + Reduced acceptor (R02661, EC 1.3.8.5, 1.3.8.7). Catalysed by acyl-CoA dehydrogenase: F750_0759, F750_1500; short-chain 2-methylacyl-CoA dehydrogenase: F750_2606.
2-Methylprop-2-enoyl-CoA => (S)-3-Hydroxyisobutyryl-CoA. 2-Methylprop-2-enoyl-CoA + H2O <=> (S)-3-Hydroxyisobutyryl-CoA (R04224, EC 4.2.1.17). Catalysed by enoyl-CoA hydratase: F750_4949; 3-hydroxyacyl-CoA dehydrogenase / enoyl-CoA hydratase / 3-hydroxybutyryl-CoA epimerase: F750_6189.
(S)-3-Hydroxyisobutyrate <=> (S)-Methylmalonate semialdehyde. (S)-3-Hydroxyisobutyrate + NAD+ <=> (S)-Methylmalonate semialdehyde + NADH + H+ (R05066, EC 1.1.1.31). Catalysed by 3-hydroxyisobutyrate dehydrogenase: F750_0638.
(S)-Methylmalonate semialdehyde => Methylmalonate. (S)-Methylmalonate semialdehyde + NAD+ + H2O <=> Methylmalonate + NADH + H+ (R03869, EC 1.2.1.3). Catalysed by aldehyde dehydrogenase (NAD+): F750_1218, F750_1517, F750_3121, F750_3282, F750_4457.
Methylmalonate => (R)-Methylmalonyl-CoA. Methylmalonate + CoA + ATP <=> (R)-Methylmalonyl-CoA + AMP + Diphosphate (R03383, EC 6.2.1.-). Catalysed by malonyl-CoA/methylmalonyl-CoA synthetase: F750_2289.
3-Methylcrotonyl-CoA <=> 3-Hydroxyisovaleryl-CoA. 3-Hydroxyisovaleryl-CoA <=> 3-Methylcrotonyl-CoA + H2O (R04137, EC 4.2.1.17). Catalysed by enoyl-CoA hydratase: F750_4949; 3-hydroxyacyl-CoA dehydrogenase / enoyl-CoA hydratase / 3-hydroxybutyryl-CoA epimerase: F750_6189.
Acetoacetate <=> Acetoacetyl-CoA. Succinyl-CoA + Acetoacetate <=> Succinate + Acetoacetyl-CoA (R00410, EC 2.8.3.5). Catalysed by 3-oxoacid CoA-transferase subunit A: F750_7024; 3-oxoacid CoA-transferase subunit B: F750_7023.
Acetoacetate => Acetoacetyl-CoA. ATP + Acetoacetate + CoA <=> AMP + Diphosphate + Acetoacetyl-CoA (R01357, EC 6.2.1.16). Catalysed by acetoacetyl-CoA synthetase: F750_1139.
L-Valine <=> 3-Methyl-2-oxobutanoic acid. L-Valine + 2-Oxoglutarate <=> 3-Methyl-2-oxobutanoic acid + L-Glutamate (R01214, EC 2.6.1.42). Catalysed by branched-chain amino acid aminotransferase: F750_1333, F750_5019.
L-Valine <=> 3-Methyl-2-oxobutanoic acid. L-Valine + H2O + NAD+ <=> 3-Methyl-2-oxobutanoic acid + Ammonia + NADH + H+ (R01434, EC 1.4.1.23). Catalysed by valine dehydrogenase (NAD+): F750_3772.
2-Methyl-3-oxopropanoate => Propanoyl-CoA. 2-Methyl-3-oxopropanoate + CoA + NAD+ <=> Propanoyl-CoA + CO2 + NADH + H+ (R00922, EC 1.2.1.27). Catalysed by malonate-semialdehyde dehydrogenase (acetylating) / methylmalonate-semialdehyde dehydrogenase: F750_2529.
L-Isoleucine <=> (S)-3-Methyl-2-oxopentanoic acid. L-Isoleucine + 2-Oxoglutarate <=> (S)-3-Methyl-2-oxopentanoic acid + L-Glutamate (R02199, EC 2.6.1.42). Catalysed by branched-chain amino acid aminotransferase: F750_1333, F750_5019.
L-3-Aminoisobutanoate <=> (S)-Methylmalonate semialdehyde. L-3-Aminoisobutanoate + 2-Oxoglutarate <=> (S)-Methylmalonate semialdehyde + L-Glutamate (R04188, EC 2.6.1.22). Catalysed by 4-aminobutyrate aminotransferase / (S)-3-amino-2-methylpropionate transaminase / 5-aminovalerate transaminase: F750_5193.

[Modules complete in this genome]
Propanoyl-CoA metabolism, propanoyl-CoA => succinyl-CoA (M00741)
